AGORA2 Cutibacterium acnes HL097PA1: Nucleotide sugar metabolism
Organism: Cutibacterium acnes HL097PA1
3 reactions and 5 genes.

reaction | equation | compartment | EC | gene rule | PMID
CDP-3,6-dideoxy-D-glucose 2-epimerase | CDP-3,6-dideoxy-D-glucose <=> CDP-3,6-dideoxy-D-mannose | cytosol | - | HMPREF9344_RS08560 | -
Glucose-1-Phosphate Thymidylyltransferase | dTTP + D-Glucose 1-phosphate + H+ => dTDP-glucose(2-) + Diphosphate | cytosol | 2.7.7.24 | HMPREF9344_RS09680 or WP_002522732.1 | -
ATP:D-ribose-5-phosphate 1-phosphotransferase | ATP + alpha-D-Ribose 5-phosphate <=> ADP + H+ + D-Ribose 1,5-bisphosphate | cytosol | - | WP_002523949.1 or HMPREF9344_RS01620 | -